Phospholipid Biosynthesis in an organism or community that the file does not name
Subsystem of pkno (Chenmengpin/computational-biology), a genome-scale metabolic model of an organism or community that the file does not name. It holds 5 reactions and 3 genes.

reaction | equation | compartment | EC | gene rule | PMID
phosphatidic acid phosphatase (C16:0, C20:4) | phosphatidicacid(plasmodium,C16:0,C20:4) + H2O => diacylglycerol(plasmodium,C16:0,C20:4) + Phosphate | cytosol | - | PKNH_0839900 or PKNH_0113300 | -
choline phosphotransferase (C16:0, C20:4) | CDPcholine + diacylglycerol(plasmodium,C16:0,C20:4) => phosphatidylcholine(plasmodium,C16:0,C20:4) + CMP + H+ | cytosol | - | PKNH_1121500 | -
phosphatidic acid phosphatase (C20:4, C20:4) | phosphatidicacid(plasmodium,C20:4,C20:4) + H2O => diacylglycerol(plasmodium,C20:4,C20:4) + Phosphate | cytosol | - | PKNH_0839900 or PKNH_0113300 | -
ethanolamine phosphotransferase (C20:4,C20:4) | CDPethanolamine + diacylglycerol(plasmodium,C20:4,C20:4) => phosphatidylethanolamine(plasmodium,C20:4,C20:4) + CMP + H+ | cytosol | - | PKNH_1121500 | -
Phosphatidylglycerol phosphate phosphatase | H2O + phosphatidylglycerophsophate(plasmodium) => phosphatidylglycerol(plasmodium) + Phosphate | cytosol | - | - | -

Genes: PKNH_0839900, PKNH_0113300, PKNH_1121500